EMBL GEMs Murdochiella massiliensis SIT12: Alternate Carbon Metabolism
Organism: Murdochiella massiliensis SIT12
42 reactions and 26 genes.
The model file names no subsystems; reactions are grouped by the subsystem or pathway that their identifiers have in BiGG, VMH, KEGG or MetaCyc, so a group may be only a fragment of its pathway.

reaction | equation | compartment | EC | gene rule | PMID
S-Propane-1,2-diol facilitated transport | (S)-Propane-1,2-diol [extracellular space] <=> (S)-Propane-1,2-diol [cytosol] | several | - | - | -
5-dehydro-D-gluconate reductase | 5-Dehydro-D-gluconate + H+ + NADPH <=> D-Gluconate + NADP+ | cytosol | 1.1.1.69 | - | -
Alcohol dehydrogenase (glycerol) | D-Glyceraldehyde + H+ + NADH <=> Glycerol + NAD+ | cytosol | 1.1.1.72 | - | -
Glycerol kinase | ATP + Glycerol => ADP + Glycerol 3-phosphate + H+ | cytosol | 2.7.1.30 | WP_066924493.1 | -
Glycerol-3-phosphate dehydrogenase (NADP) | Glycerol 3-phosphate + NADP+ <=> Dihydroxyacetone phosphate + H+ + NADPH | cytosol | 1.1.1.94 | WP_066923609.1 | -
Tagatose-bisphosphate aldolase | D-Tagatose 1,6-biphosphate <=> Dihydroxyacetone phosphate + Glyceraldehyde 3-phosphate | cytosol | 4.1.2.40 | - | -
Aldehyde dehydrogenase (butanal, NAD) | Butanal + H2O + NAD+ => Butyrate (n-C4:0) + 2 H+ + NADH | cytosol | - | - | -
Allose kinase | D-Allose + ATP => ADP + D-Allose 6-phosphate + H+ | cytosol | 2.7.1.55 | WP_066924517.1 | -
Allose 6-phosphate isomerase | D-Allose 6-phosphate <=> Allulose 6-phosphate | cytosol | 5.3.1.6 | WP_066924509.1 | -
Allulose 6-phosphate epimerase | Allulose 6-phosphate <=> D-Fructose 6-phosphate | cytosol | 5.1.3, 5.1.3.- | WP_066924519.1 | -
L-fucose isomerase | D Arabinose <=> D-Ribulose | cytosol | 5.3.1.3 | WP_066923981.1 | -
Arginine deiminase | L-Arginine + H2O => L-Citrulline + Ammonium | cytosol | 3.5.3.6 | WP_066923929.1 | -
2-dehydro-3-deoxygluconokinase | 2-Dehydro-3-deoxy-D-gluconate + ATP => 2-Dehydro-3-deoxy-D-gluconate 6-phosphate + ADP + H+ | cytosol | 2.7.1.45 | WP_066923024.1 | -
Fructose-1-phosphate kinase | ATP + D-Fructose 1-phosphate => ADP + D-Fructose 1,6-bisphosphate + H+ | cytosol | 2.7.1.56 | WP_066925453.1 | -
Glucosamine-6-phosphate deaminase | D-Glucosamine 6-phosphate + H2O => D-Fructose 6-phosphate + Ammonium | cytosol | 3.5.99.6 | WP_066925843.1 | -
Galactokinase | ATP + D-Galactose <=> ADP + Alpha-D-Galactose 1-phosphate + H+ | cytosol | 2.7.1.6 | WP_066923570.1 | -
UDPglucose--hexose-1-phosphate uridylyltransferase | Alpha-D-Galactose 1-phosphate + UDPglucose <=> D-Glucose 1-phosphate + UDPgalactose | cytosol | 2.7.7.12 | - | -
Maltodextrin phosphorylase (maltopentaose) | Maltopentaose + Phosphate <=> D-Glucose 1-phosphate + Maltotetraose | cytosol | 2.4.1.1 | WP_066925815.1 | -
Maltodextrin phosphorylase (maltohexaose) | Maltohexaose + Phosphate <=> D-Glucose 1-phosphate + Maltopentaose | cytosol | 2.4.1.1 | WP_066925815.1 | -
Maltodextrin phosphorylase (maltoheptaose) | Maltoheptaose + Phosphate <=> D-Glucose 1-phosphate + Maltohexaose | cytosol | 2.4.1.1 | WP_066925815.1 | -
Phosphoglucomutase | D-Glucose 1-phosphate <=> D-Glucose 6-phosphate | cytosol | 5.4.2.5 | WP_066925870.1 or WP_066925915.1 | -
Amylomaltase (maltohexaose) | Maltose + Maltohexaose => D-Glucose + Maltoheptaose | cytosol | 2.4.1.25 | WP_082790359.1 | -
Amylomaltase (maltopentaose) | Maltose + Maltopentaose => D-Glucose + Maltohexaose | cytosol | 2.4.1.25 | WP_082790359.1 | -
Maltodextrin glucosidase (maltopentaose) | H2O + Maltopentaose => D-Glucose + Maltotetraose | cytosol | 3.2.1.74 | - | -
Amylomaltase (maltotetraose) | Maltose + Maltotetraose => D-Glucose + Maltopentaose | cytosol | 2.4.1.25 | WP_082790359.1 | -
Maltodextrin glucosidase (maltotetraose) | H2O + Maltotetraose => D-Glucose + Maltotriose | cytosol | - | - | -
Amylomaltase (maltotriose) | Maltose + Maltotriose => D-Glucose + Maltotetraose | cytosol | 2.4.1.25 | WP_082790359.1 | -
UDPglucose 4-epimerase | UDPglucose <=> UDPgalactose | cytosol | 5.1.3.2 | WP_066924755.1 or WP_066925794.1 | -
Galactitol-1-phosphate dehydrogenase | Galactitol 1-phosphate + NAD+ <=> H+ + NADH + D-Tagatose 6-phosphate | cytosol | 1.1.1.251, 1.1.1. | - | -
Phosphofructokinase | ATP + D-Tagatose 6-phosphate => ADP + H+ + D-Tagatose 1,6-biphosphate | cytosol | 2.7.1.56 | WP_066923052.1 or WP_066925885.1 | -
Ketoinositol reductase | Myo-Inositol + NADP+ <=> H+ + NADPH + 2-Inosose | cytosol | - | - | -
Phosphoglycolate phosphatase | 2-Phosphoglycolate + H2O => Glycolate + Phosphate | cytosol | 3.1.3.18 | WP_066924860.1 or WP_066925314.1 | -
Phosphomannomutase | D-Mannose 1-phosphate <=> D-Mannose 6-phosphate | cytosol | 5.4.2.8 | WP_066924112.1 | -
Phosphopentomutase 2 (deoxyribose) | 2-Deoxy-D-ribose 1-phosphate <=> 2-Deoxy-D-ribose 5-phosphate | cytosol | 5.4.2.7 | - | -
Deoxyribose-phosphate aldolase | 2-Deoxy-D-ribose 5-phosphate => Acetaldehyde + Glyceraldehyde 3-phosphate | cytosol | 4.1.2.4 | WP_066923044.1 | -
Ribokinase | ATP + D-Ribose => ADP + H+ + Alpha-D-Ribose 5-phosphate | cytosol | 2.7.1.15 | - | -
3-methyl-2-oxobutanoate dehydrogenase (ferredoxin) | 3-Methyl-2-oxobutanoate + CoA + Ferredoxin (oxidized form 4:2) <=> CO2 + H+ + Isobutyryl-CoA + Ferredoxin (reduced form 4:2) | cytosol | - | - | -
Acetate-CoA ligase (ADP-forming) | ATP + CoA + Propionate (n-C3:0) => ADP + Phosphate + Propanoyl-CoA | cytosol | 6.2.1.13 | - | -
Propanoyl-CoA: succinate CoA-transferase | Propanoyl-CoA + Succinate => Propionate (n-C3:0) + Succinyl-CoA | cytosol | 2.8.3.1 | WP_066922953.1 | -
Propionate kinase | ADP + Propanoyl phosphate <=> ATP + Propionate (n-C3:0) | cytosol | 2.7.2.15 | WP_066926201.1 | -
Methylmalonyl-CoA mutase | Succinyl-CoA => (S)-Methylmalonyl-CoA | cytosol | - | - | -
Phosphate acetyltransferase | Phosphate + Propanoyl-CoA => CoA + Propanoyl phosphate | cytosol | 2.3.1.8 | WP_066925320.1 | -